Pyrimidine catabolism in an organism or community that the file does not name
Subsystem of SRR9205603.asm1 (Gibbons-Lab/2021_microbiome_course_data), a genome-scale metabolic model of an organism or community that the file does not name. It holds 3 reactions and 3 genes.
The model file names no subsystems; reactions are grouped by the subsystem or pathway that their identifiers have in BiGG, VMH, KEGG or MetaCyc, so a group may be only a fragment of its pathway.

1. Dihydropyrimidinase (dihydrothymine) (DHPM2), EC 3.5.2.2
   5,6-Dihydrothymine + H2O → 3-Ureidoisobutyrate + H+  (cytosol)
   Genes: k141_59_139

2. Dihydrouracil dehydrogenase (NADP) (DURAD), EC 1.3.1.2
   5,6-dihydrouracil + Nicotinamide adenine dinucleotide phosphate ⇌ H+ + Nicotinamide adenine dinucleotide phosphate - reduced + Uracil  (cytosol)
   Genes: k141_42_5 or (k141_140_47 and k141_42_5)

3. Dihydrothymin dehydrogenase (NADP) (DURAD2), EC 1.3.1.2
   5,6-Dihydrothymine + Nicotinamide adenine dinucleotide phosphate ⇌ H+ + Nicotinamide adenine dinucleotide phosphate - reduced + Thymine  (cytosol)
   Genes: k141_42_5 or (k141_140_47 and k141_42_5)